superpathway of chorismate metabolism in Corynebacterium kroppenstedtii
Subsystem of 161879.0 (lanl/friendlyNets), a genome-scale metabolic model of Corynebacterium kroppenstedtii. It holds 4 reactions and 3 genes.
The model file names no subsystems; reactions are grouped by the subsystem or pathway that their identifiers have in BiGG, VMH, KEGG or MetaCyc, so a group may be only a fragment of its pathway.

reaction | equation | compartment | EC | gene rule | PMID
1,4-dihydroxy-2-naphthoate octaprenyltransferase | 1-4-Dihydroxy-2-naphthoate + Farnesylfarnesylgeraniol => 2-Demethylmenaquinol 8 + CO2 + PPi | cytosol | 2.5.1.74 | QRQ65965.1 | -
S-adenosylmethione:2-demthylmenaquinole methyltransferase (menaquinone 8) | S-Adenosyl-L-methionine + 2-Demethylmenaquinol 8 <=> S-Adenosyl-homocysteine + H+ + Menaquinol 8 | cytosol | 2.1.1.163 | QRQ65708.1 | -
GTP 7,8-8,9-dihydrolase | H2O + GTP => Formate + H+ + 7,8-Dihydroneopterin 3'-triphosphate | cytosol | 3.5.4.16 | QRQ64158.1 | -
5-demethylubiquinone-8 methyltransferase | S-Adenosyl-L-methionine + 2-Octaprenyl-3-methyl-5-hydroxy-6-methoxy-1,4-benzoquinone => S-Adenosyl-homocysteine + H+ + Ubiquinol-8 | cytosol | 2.1.1.64 | - | -